One subsystem of AGORA2 Lachnoclostridium nov ERR1022392, a genome-scale metabolic model of Lachnoclostridium nov ERR1022392, version 2.01: 18 reactions and 4 genes.
Reactions are grouped by the subsystem they have in other AGORA2 strains.

1. Hydrolysis of L-alanyl-L-aspartate, EC 3.4.11.23
   L-alanyl-L-aspartate + H2O <-> L-alanine + L-aspartate  (cytoplasm)
   Genes: ERR1022392.contigs.RAST.CDS.968 or ERR1022392.contigs.RAST.CDS.2579 or ERR1022392.contigs.RAST.CDS.4012 or ERR1022392.contigs.RAST.CDS.5265

2. Hydrolysis of L-alanyl-L-glutamine, EC 3.4.11.23
   L-alanyl-L-glutamine + H2O <-> L-alanine + L-glutamine  (cytoplasm)
   Genes: ERR1022392.contigs.RAST.CDS.968 or ERR1022392.contigs.RAST.CDS.2579 or ERR1022392.contigs.RAST.CDS.5265 or ERR1022392.contigs.RAST.CDS.4012

3. Hydrolysis of L-alanyl-L-glutamate, EC 3.4.11.23
   L-alanyl-L-glutamate + H2O <-> L-alanine + L-glutamate  (cytoplasm)
   Genes: ERR1022392.contigs.RAST.CDS.968 or ERR1022392.contigs.RAST.CDS.2579 or ERR1022392.contigs.RAST.CDS.5265 or ERR1022392.contigs.RAST.CDS.4012

4. Hydrolysis of L-alanylglycine, EC 3.4.11.23
   L-alanylglycine + H2O <-> L-alanine + Glycine  (cytoplasm)
   Genes: ERR1022392.contigs.RAST.CDS.968 or ERR1022392.contigs.RAST.CDS.2579 or ERR1022392.contigs.RAST.CDS.5265 or ERR1022392.contigs.RAST.CDS.4012

5. Hydrolysis of L-alanyl-L-histidine, EC 3.4.11.23
   L-alanyl-L-histidine + H2O <-> L-alanine + L-histidine  (cytoplasm)
   Genes: ERR1022392.contigs.RAST.CDS.968 or ERR1022392.contigs.RAST.CDS.2579 or ERR1022392.contigs.RAST.CDS.5265 or ERR1022392.contigs.RAST.CDS.4012

6. Hydrolysis of L-alanyl-L-leucine, EC 3.4.11.23
   L-alanyl-L-leucine + H2O <-> L-alanine + L-leucine  (cytoplasm)
   Genes: ERR1022392.contigs.RAST.CDS.968 or ERR1022392.contigs.RAST.CDS.2579 or ERR1022392.contigs.RAST.CDS.4012 or ERR1022392.contigs.RAST.CDS.5265

7. Hydrolysis of L-alanyl-L-threonine, EC 3.4.11.23
   L-alanyl-L-threonine + H2O <-> L-alanine + L-threonine  (cytoplasm)
   Genes: ERR1022392.contigs.RAST.CDS.968 or ERR1022392.contigs.RAST.CDS.2579 or ERR1022392.contigs.RAST.CDS.4012 or ERR1022392.contigs.RAST.CDS.5265

8. Hydrolysis of L-methionyl-L-alanine, EC 3.4.11.23
   H2O + L-methionyl-L-alanine <-> L-alanine + L-methionine  (cytoplasm)
   Genes: ERR1022392.contigs.RAST.CDS.968 or ERR1022392.contigs.RAST.CDS.2579 or ERR1022392.contigs.RAST.CDS.5265 or ERR1022392.contigs.RAST.CDS.4012

9. Hydrolysis of Glycyl-L-methionine, EC 3.4.11.23
   Glycyl-L-methionine + H2O <-> Glycine + L-methionine  (cytoplasm)
   Genes: ERR1022392.contigs.RAST.CDS.968 or ERR1022392.contigs.RAST.CDS.2579 or ERR1022392.contigs.RAST.CDS.4012 or ERR1022392.contigs.RAST.CDS.5265

10. Hydrolysis of Glycyl-L-asparagine, EC 3.4.11.23
   Glycyl-L-asparagine + H2O <-> L-asparagine + Glycine  (cytoplasm)
   Genes: ERR1022392.contigs.RAST.CDS.968 or ERR1022392.contigs.RAST.CDS.2579 or ERR1022392.contigs.RAST.CDS.5265 or ERR1022392.contigs.RAST.CDS.4012

11. Hydrolysis of Glycyl-L-aspartate, EC 3.4.11.23
   Glycyl-L-aspartate + H2O <-> L-aspartate + Glycine  (cytoplasm)
   Genes: ERR1022392.contigs.RAST.CDS.968 or ERR1022392.contigs.RAST.CDS.2579 or ERR1022392.contigs.RAST.CDS.5265 or ERR1022392.contigs.RAST.CDS.4012

12. Hydrolysis of Glycyl-L-glutamine, EC 3.4.11.23
   Glycyl-L-glutamine + H2O <-> L-glutamine + Glycine  (cytoplasm)
   Genes: ERR1022392.contigs.RAST.CDS.968 or ERR1022392.contigs.RAST.CDS.2579 or ERR1022392.contigs.RAST.CDS.4012 or ERR1022392.contigs.RAST.CDS.5265

13. Hydrolysis of Glycyl-L-glutamate, EC 3.4.11.23
   Glycyl-L-glutamate + H2O <-> L-glutamate + Glycine  (cytoplasm)
   Genes: ERR1022392.contigs.RAST.CDS.968 or ERR1022392.contigs.RAST.CDS.2579 or ERR1022392.contigs.RAST.CDS.4012 or ERR1022392.contigs.RAST.CDS.5265

14. Hydrolysis of Glycylleucine, EC 3.4.11.2
   Glycylleucine + H2O <-> Glycine + L-leucine  (cytoplasm)
   Genes: ERR1022392.contigs.RAST.CDS.968 or ERR1022392.contigs.RAST.CDS.2579 or ERR1022392.contigs.RAST.CDS.5265 or ERR1022392.contigs.RAST.CDS.4012

15. Hydrolysis of Glycylphenylalanine, EC 3.4.11.2
   Glycylphenylalanine + H2O <-> Glycine + L-phenylalanine  (cytoplasm)
   Genes: ERR1022392.contigs.RAST.CDS.968 or ERR1022392.contigs.RAST.CDS.2579 or ERR1022392.contigs.RAST.CDS.5265 or ERR1022392.contigs.RAST.CDS.4012

16. Hydrolysis of Prolylglycine, EC 3.4.13.18
   Glycylproline + H2O <-> Glycine + L-proline  (cytoplasm)
   Genes: ERR1022392.contigs.RAST.CDS.968 or ERR1022392.contigs.RAST.CDS.2579 or ERR1022392.contigs.RAST.CDS.5265 or ERR1022392.contigs.RAST.CDS.4012

17. Hydrolysis of Glycyl-L-tyrosine, EC 3.4.11.23
   Glycyl-L-tyrosine + H2O <-> Glycine + L-tyrosine  (cytoplasm)
   Genes: ERR1022392.contigs.RAST.CDS.968 or ERR1022392.contigs.RAST.CDS.2579 or ERR1022392.contigs.RAST.CDS.5265 or ERR1022392.contigs.RAST.CDS.4012

18. Gly-Cys aminopeptidase
   Gly-Cys + H2O -> L-cysteine + Glycine  (cytoplasm)
   Genes: ERR1022392.contigs.RAST.CDS.968 or ERR1022392.contigs.RAST.CDS.2579 or ERR1022392.contigs.RAST.CDS.5265 or ERR1022392.contigs.RAST.CDS.4012

Subsystem: Peptide metabolism